A KEGG organism pathway
Organism: Synechococcus sp. WH 7803 (Prokaryotes > Bacteria > Cyanobacteriota > Synechococcus)
Derived from the reference map by orthology, which does not show that the pathway is active here.

## Reactions
  Acetyl-CoA => Malonyl-CoA. ATP + Acetyl-CoA + HCO3- <=> ADP + Orthophosphate + Malonyl-CoA (R00742, EC 6.4.1.2). Catalysed by acetyl-CoA carboxylase, biotin carboxylase subunit: accC (SynWH7803_2128); acetyl-CoA carboxylase carboxyl transferase subunit alpha: accA (SynWH7803_0656); acetyl-CoA carboxylase carboxyl transferase subunit beta: accD (SynWH7803_1148); acetyl-CoA carboxylase biotin carboxyl carrier protein: accB (SynWH7803_0033).
  Fumarate <=> (S)-Malate. (S)-Malate <=> Fumarate + H2O (R01082, EC 4.2.1.2). Catalysed by fumarate hydratase, class II: fumC (SynWH7803_2039).
  Phosphoenolpyruvate => Oxaloacetate. Orthophosphate + Oxaloacetate <=> H2O + Phosphoenolpyruvate + CO2 (R00345, EC 4.1.1.31). Catalysed by phosphoenolpyruvate carboxylase: ppc (SynWH7803_0454).
  2-Oxoglutarate => Isocitrate. Isocitrate + NADP+ <=> 2-Oxoglutarate + CO2 + NADPH + H+ (R00267, EC 1.1.1.42). Catalysed by isocitrate dehydrogenase: icd (SynWH7803_0217).
  Isocitrate => cis-Aconitate. Isocitrate <=> cis-Aconitate + H2O (R01900, EC 4.2.1.3). Catalysed by aconitate hydratase 2 / 2-methylisocitrate dehydratase: acnB (SynWH7803_2505).
  cis-Aconitate => Citrate. Citrate <=> cis-Aconitate + H2O (R01325, EC 4.2.1.3). Catalysed by aconitate hydratase 2 / 2-methylisocitrate dehydratase: acnB.
  10-Formyltetrahydrofolate => 5,10-Methenyltetrahydrofolate. 5,10-Methenyltetrahydrofolate + H2O <=> 10-Formyltetrahydrofolate + H+ (R01655, EC 3.5.4.9). Catalysed by methylenetetrahydrofolate dehydrogenase (NADP+) / methenyltetrahydrofolate cyclohydrolase: folD (SynWH7803_1570).
  5,10-Methenyltetrahydrofolate => 5,10-Methylenetetrahydrofolate. 5,10-Methylenetetrahydrofolate + NADP+ <=> 5,10-Methenyltetrahydrofolate + NADPH (R01220, EC 1.5.1.5). Catalysed by methylenetetrahydrofolate dehydrogenase (NADP+) / methenyltetrahydrofolate cyclohydrolase: folD.
  5,10-Methylenetetrahydrofolate => 5-Methyltetrahydrofolate. 5-Methyltetrahydrofolate + NAD+ <=> 5,10-Methylenetetrahydrofolate + NADH + H+ (R07168, EC 1.5.1.54). Catalysed by methylenetetrahydrofolate reductase (NADH): metF (SynWH7803_2283).
  Acetyl phosphate <=> Acetate. ATP + Acetate <=> ADP + Acetyl phosphate (R00315, EC 2.7.2.1). Catalysed by acetate kinase: ackA (SynWH7803_0207).
  Acetate => Acetyl-CoA. ATP + Acetate + CoA <=> AMP + Diphosphate + Acetyl-CoA (R00235, EC 6.2.1.1). Catalysed by acetyl-CoA synthetase: acsA (SynWH7803_1040).

This pathway is Carbon fixation pathways in prokaryotes - Synechococcus sp. WH 7803.
KEGG pathway syx00720
Class: Metabolism > Energy metabolism

Carbon fixation is an important pathway for autotrophs living in various environments. Plants and cyanobacteria fix CO2 as organic compounds using solar energy mainly by the reductive pentose phosphate cycle (also called Calvin cycle, Calvin-Benson cycle, or Calvin-Benson-Bassham cycle). There are, at least, five additional carbon fixation pathways known to exist in autotrophic bacteria and archaea, which differ in reducing compounds, energy source, and oxygen sensitivity of enzymes. (i) The reductive citric acid cycle (Arnon-Buchanan cycle) is found in microaerophiles and anaerobes, such as green sulfur bacteria. In one complete turn of this cycle, four molecules of CO2 are fixed by the enzymes that are sensitive to oxygen, resulting in the production of one molecule of oxaloacetate, which is itself an intermediate of the cycle. (ii) The reductive acetyl-CoA pathway (Wood-Ljungdahl pathway) is found in strictly anaerobic bacteria and archaea (Proteobacteria, Planctomycetes, Spirochaetes, and Euryarchaeota), some of which are methane-forming. A bifunctional enzyme, carbon monoxide dehydrogenase/acetyl-CoA synthase, catalyzes the reactions from CO2 to CO and from CO2 to a methyl group, and then to generate acetyl-CoA. (iii) The 3-hydroxypropionate bicycle is found in some green non-sulphur bacteria of the family Chloroflexaceae. In one complete turn of this bicycle, three molecules of bicarbonate are converted into one molecule of pyruvate. In addition, this bicycle provides the secondary benefit of useful intermediates for biosynthesis: acetyl-CoA, glyoxylate, and succinyl-CoA. (iv) The hydroxypropionate-hydroxybutyrate cycle is found in aerobic Crenarchaeota, Acidianus, Metallosphaera, and Sulfolobales. Some of the intermediates and the carboxylation reactions are the same as in the 3-hydroxypropionate bicycle. One complete turn of this cycle generates two molecules of acetyl-CoA, one of which is reutilized in the the cycle and the other is removed for cell material biosynthesis. (v) The dicarboxylate-hydroxybutyrate cycle was named after its intermediates: succinate (a kind of dicarboxylate) and hydroxybutyrate. This cycle has been found only in Ignicoccus hospitals, a strictly anaerobic hyperthermophilic archaea. Recent genome study suggests that this cycle may exist in Desulfurococcales (to which Ignicoccus belongs) and Thermoproteales (a taxon close to the origin of archaea). The first half of the cycle, from acetyl-CoA to succinate-CoA, corresponds to the reductive citric acid cycle and the latter half of the cycle, from succinate-CoA to two molecules of acetyl-CoA, corresponds to the hydroxypropionate-hydroxybutyrate cycle.
